A KEGG organism pathway
Organism: Pseudomonas aeruginosa LES431 (Prokaryotes > Bacteria > other Gammaproteobacteria > Pseudomonas) (part 4 of 10)
Derived from the reference map by orthology, which does not show that the pathway is active here.

## Reaction sequence 32
Step 3: L-Aspartate 4-semialdehyde <=> L-Homoserine. L-Homoserine + NAD+ <=> L-Aspartate 4-semialdehyde + NADH + H+ (R01773, EC 1.1.1.3). Catalysed by homoserine dehydrogenase: T223_06130. Alternatively: L-Homoserine + NADP+ <=> L-Aspartate 4-semialdehyde + NADPH + H+ (R01775, EC 1.1.1.3). Catalysed by homoserine dehydrogenase: T223_06130.
Step 4: L-Homoserine <=> O-Phospho-L-homoserine. ATP + L-Homoserine <=> ADP + O-Phospho-L-homoserine (R01771, EC 2.7.1.39). Catalysed by phosphoserine / homoserine phosphotransferase: thrH (T223_18265); homoserine kinase type II: T223_30130.
Step 5: O-Phospho-L-homoserine <=> L-Threonine. O-Phospho-L-homoserine + H2O <=> L-Threonine + Orthophosphate (R01466, EC 4.2.3.1). Catalysed by threonine synthase: T223_06135.

## Reaction sequence 33
Step 1: Nitrate <=> Nitrite. Nitrite + Acceptor + H2O <=> Nitrate + Reduced acceptor (R00798, EC 1.7.99.-). Catalysed by nitrate reductase / nitrite oxidoreductase, alpha subunit: T223_05415; nitrate reductase / nitrite oxidoreductase, beta subunit: narH (T223_05420); assimilatory nitrate reductase catalytic subunit: T223_18155; nitrate reductase gamma subunit: T223_05430; nitrate reductase (cytochrome): T223_21195; nitrate reductase (cytochrome), electron transfer subunit: T223_21200.
Alternative to step 1: Nitrate <=> Nitrite. 2 Ferrocytochrome + Nitrate <=> 2 Ferricytochrome + Nitrite + H2O (R03071, EC 1.9.6.1). Catalysed by nitrate reductase (cytochrome): T223_21195.
Step 2: Nitrite <=> Nitric oxide. Nitric oxide + H2O + Ferricytochrome c <=> Nitrite + Ferrocytochrome c + H+ (R00783, EC 1.7.2.1). Catalysed by nitrite reductase (NO-forming) / hydroxylamine reductase: T223_02620. Alternatively: Nitric oxide + H2O + Oxidized azurin <=> Nitrite + Reduced azurin + H+ (R00785, EC 1.7.2.1). Catalysed by nitrite reductase (NO-forming) / hydroxylamine reductase: T223_02620.
Step 3: Nitric oxide <=> Nitrous oxide. 2 Nitric oxide + 2 Ferrocytochrome c + 2 H+ <=> Nitrous oxide + 2 Ferricytochrome c + H2O (R00294, EC 1.7.2.5). Catalysed by nitric oxide reductase subunit C: T223_02640; nitric oxide reductase subunit B: T223_02645.
Step 4: Nitrous oxide <=> Nitrogen. Nitrogen + 2 Ferricytochrome c + H2O <=> Nitrous oxide + 2 Ferrocytochrome c + 2 H+ (R02804, EC 1.7.2.4). Catalysed by nitrous-oxide reductase: T223_08350.

## Reaction sequence 34
Step 1: UDP-glucose <=> UDP-glucuronate. UDP-glucose + H2O + 2 NAD+ <=> UDP-glucuronate + 2 NADH + 2 H+ (R00286, EC 1.1.1.22). Catalysed by UDPglucose 6-dehydrogenase: T223_07340, T223_16855.
Step 2: UDP-glucuronate <=> UDP-L-Ara4O. UDP-glucuronate + NAD+ <=> UDP-L-Ara4O + CO2 + NADH + H+ (R07658, EC 1.1.1.305). Catalysed by UDP-4-amino-4-deoxy-L-arabinose formyltransferase / UDP-glucuronic acid dehydrogenase (UDP-4-keto-hexauronic acid decarboxylating): T223_07365.
Step 3: UDP-L-Ara4O <=> UDP-L-Ara4N. UDP-L-Ara4O + L-Glutamate <=> UDP-L-Ara4N + 2-Oxoglutarate (R07659, EC 2.6.1.87). Catalysed by UDP-4-amino-4-deoxy-L-arabinose-oxoglutarate aminotransferase: T223_07375.
Step 4: UDP-L-Ara4N <=> UDP-L-Ara4FN. 10-Formyltetrahydrofolate + UDP-L-Ara4N <=> Tetrahydrofolate + UDP-L-Ara4FN (R07660, EC 2.1.2.13). Catalysed by UDP-4-amino-4-deoxy-L-arabinose formyltransferase / UDP-glucuronic acid dehydrogenase (UDP-4-keto-hexauronic acid decarboxylating): T223_07365.
Step 5: UDP-L-Ara4FN <=> Undecaprenyl phosphate alpha-L-Ara4FN. UDP-L-Ara4FN + di-trans,poly-cis-Undecaprenyl phosphate <=> Undecaprenyl phosphate alpha-L-Ara4FN + UDP (R07661, EC 2.4.2.53). Catalysed by undecaprenyl-phosphate 4-deoxy-4-formamido-L-arabinose transferase: T223_07370.
Step 6: Undecaprenyl phosphate alpha-L-Ara4FN <=> Undecaprenyl phosphate alpha-L-Ara4N. Undecaprenyl phosphate alpha-L-Ara4FN + H2O <=> Undecaprenyl phosphate alpha-L-Ara4N + Formate (R07662, EC 3.5.1.-). Catalysed by undecaprenyl phosphate-alpha-L-ara4FN deformylase: T223_07360.

## Reaction sequence 35
Step 1: UDP <=> dUDP. Reaction R02018 (T223_21285, T223_30140, T223_21290), as in step 7 of reaction sequence 17.
Step 2: dUDP <=> dUTP. Reaction R02331 (T223_05740), as in step 8 of reaction sequence 17.
Step 3: dUTP <=> dUMP. dUTP + H2O <=> dUMP + Diphosphate (R02100, EC 3.6.1.23). Catalysed by dUTP diphosphatase: T223_29220.
Step 4: dUMP <=> dTMP. dUMP + 5,10-Methylenetetrahydrofolate <=> Dihydrofolate + dTMP (R02101, EC 2.1.1.45). Catalysed by thymidylate synthase: T223_01725.
Step 5: dTMP <=> dTDP. ATP + dTMP <=> ADP + dTDP (R02094, EC 2.7.4.9). Catalysed by dTMP kinase: tmk (T223_10600).
Step 6: dTDP <=> dTTP. ATP + dTDP <=> ADP + dTTP (R02093, EC 2.7.4.6). Catalysed by nucleoside-diphosphate kinase: T223_05740.

## Reaction sequence 36 (genes listed for only part of it)
Step 1: AMP <=> IMP. Reaction R00181. No gene is listed for this step.
Step 2: IMP <=> Inosine. IMP + H2O <=> Inosine + Orthophosphate (R01126, EC 3.1.3.5, 3.1.3.-). Catalysed by 5'/3'-nucleotidase: T223_07000; GMP/IMP 5'-nucleotidase: T223_28480.
Step 3: From the substrate of step 1: AMP <=> Adenosine. AMP + H2O <=> Adenosine + Orthophosphate (R00183, EC 3.1.3.5). Catalysed by 5'/3'-nucleotidase: T223_07000.
Step 4: Adenosine <=> Inosine. Adenosine + H2O <=> Inosine + Ammonia (R01560, EC 3.5.4.4). Catalysed by purine-nucleoside/S-methyl-5'-thioadenosine phosphorylase / adenosine deaminase: T223_20155, T223_25155.
Step 5: Inosine <=> Hypoxanthine. Inosine + Orthophosphate <=> Hypoxanthine + alpha-D-Ribose 1-phosphate (R01863, EC 2.4.2.1). Catalysed by purine-nucleoside/S-methyl-5'-thioadenosine phosphorylase / adenosine deaminase: T223_20155, T223_25155; purine/pyrimidine-nucleoside phosphorylase: T223_19205.
Step 6: Hypoxanthine <=> Xanthine. Hypoxanthine + NAD+ + H2O <=> Xanthine + NADH + H+ (R01768, EC 1.17.1.4). Catalysed by xanthine dehydrogenase YagR molybdenum-binding subunit: T223_17320; xanthine dehydrogenase YagS FAD-binding subunit: T223_17325; xanthine dehydrogenase small subunit: T223_19465; xanthine dehydrogenase large subunit: T223_19470; xanthine dehydrogenase YagT iron-sulfur-binding subunit: T223_17330.
Step 7: Xanthine <=> Urate. Xanthine + NAD+ + H2O <=> Urate + NADH + H+ (R02103, EC 1.17.1.4). Catalysed by xanthine dehydrogenase YagR molybdenum-binding subunit: T223_17320; xanthine dehydrogenase YagS FAD-binding subunit: T223_17325; xanthine dehydrogenase small subunit: T223_19465; xanthine dehydrogenase large subunit: T223_19470; xanthine dehydrogenase YagT iron-sulfur-binding subunit: T223_17330.

## Reaction sequence 37
Step 1: IMP <=> Xanthosine 5'-phosphate. IMP + NAD+ + H2O <=> Xanthosine 5'-phosphate + NADH + H+ (R01130, EC 1.1.1.205). Catalysed by IMP dehydrogenase: T223_05930.
Step 2: Xanthosine 5'-phosphate <=> GMP. ATP + Xanthosine 5'-phosphate + Ammonia <=> AMP + Diphosphate + GMP (R01230, EC 6.3.5.2). Catalysed by GMP synthase (glutamine-hydrolysing): guaA (T223_05935). Alternatively: ATP + Xanthosine 5'-phosphate + L-Glutamine + H2O <=> AMP + Diphosphate + GMP + L-Glutamate (R01231, EC 6.3.5.2). Catalysed by GMP synthase (glutamine-hydrolysing): guaA.
Step 3: GMP <=> GDP. ATP + GMP <=> ADP + GDP (R00332, EC 2.7.4.8). Catalysed by guanylate kinase: T223_29295.
Step 4: GDP <=> GTP. ATP + GDP <=> ADP + GTP (R00330, EC 2.7.4.6). Catalysed by nucleoside-diphosphate kinase: T223_05740.

## Reaction sequence 38
Step 1: UMP <=> UDP. ATP + UMP <=> ADP + UDP (R00158, EC 2.7.4.22). Catalysed by uridylate kinase: T223_06855.
Step 2: UDP <=> UTP. ATP + UDP <=> ADP + UTP (R00156, EC 2.7.4.6). Catalysed by nucleoside-diphosphate kinase: T223_05740.
Step 3: UTP <=> CTP. ATP + UTP + Ammonia <=> ADP + Orthophosphate + CTP (R00571, EC 6.3.4.2). Catalysed by CTP synthase: pyrG (T223_06940). Alternatively: ATP + UTP + L-Glutamine + H2O <=> ADP + Orthophosphate + CTP + L-Glutamate (R00573, EC 6.3.4.2). Catalysed by CTP synthase: pyrG.
Step 4: CTP <=> CDP. ATP + CDP <=> ADP + CTP (R00570, EC 2.7.4.6). Catalysed by nucleoside-diphosphate kinase: T223_05740.

## Reaction sequence 39
Step 1: Sedoheptulose 7-phosphate <=> D-glycero-beta-D-manno-Heptose 7-phosphate (R05645, EC 5.3.1.28). Catalysed by D-sedoheptulose 7-phosphate isomerase: T223_24540.
Step 2: D-glycero-beta-D-manno-Heptose 7-phosphate <=> D-glycero-beta-D-manno-Heptose 1,7-bisphosphate. ATP + D-glycero-beta-D-manno-Heptose 7-phosphate <=> ADP + D-glycero-beta-D-manno-Heptose 1,7-bisphosphate (R05646, EC 2.7.1.167). Catalysed by D-beta-D-heptose 7-phosphate kinase / D-beta-D-heptose 1-phosphate adenosyltransferase: T223_27560.
Step 3: D-glycero-beta-D-manno-Heptose 1,7-bisphosphate <=> D-glycero-beta-D-manno-Heptose 1-phosphate. D-glycero-beta-D-manno-Heptose 1,7-bisphosphate + H2O <=> D-glycero-beta-D-manno-Heptose 1-phosphate + Orthophosphate (R05647, EC 3.1.3.82). Catalysed by D-glycero-D-manno-heptose 1,7-bisphosphate phosphatase: T223_00030.
Step 4: D-glycero-beta-D-manno-Heptose 1-phosphate <=> ADP-D-glycero-beta-D-manno-heptose. ATP + D-glycero-beta-D-manno-Heptose 1-phosphate <=> Diphosphate + ADP-D-glycero-beta-D-manno-heptose (R05644, EC 2.7.7.70). Catalysed by D-beta-D-heptose 7-phosphate kinase / D-beta-D-heptose 1-phosphate adenosyltransferase: T223_27560.
Step 5: ADP-D-glycero-beta-D-manno-heptose <=> ADP-L-glycero-beta-D-manno-heptose (R05176, EC 5.1.3.20). Catalysed by ADP-L-glycero-D-manno-heptose 6-epimerase: T223_08660.

## Reaction sequence 40
Step 1: L-Tyrosine <=> 3-(4-Hydroxyphenyl)pyruvate. L-Tyrosine + 2-Oxoglutarate <=> 3-(4-Hydroxyphenyl)pyruvate + L-Glutamate (R00734, EC 2.6.1.1, 2.6.1.57, 2.6.1.9). Catalysed by aspartate aminotransferase: T223_22725; histidinol-phosphate aminotransferase: T223_09560, T223_14185, T223_24650; aromatic-amino-acid transaminase: T223_09665.
Step 2: 3-(4-Hydroxyphenyl)pyruvate <=> Homogentisate. 3-(4-Hydroxyphenyl)pyruvate + Oxygen <=> Homogentisate + CO2 (R02521, EC 1.13.11.27). Catalysed by 4-hydroxyphenylpyruvate dioxygenase: T223_22750.
Step 3: Homogentisate <=> 4-Maleylacetoacetate. Homogentisate + Oxygen <=> 4-Maleylacetoacetate (R02519, EC 1.13.11.5). Catalysed by homogentisate 1,2-dioxygenase: T223_16925.
Step 4: 4-Maleylacetoacetate <=> 4-Fumarylacetoacetate (R03181, EC 5.2.1.2). Catalysed by maleylacetoacetate isomerase: T223_14480, T223_16935.
Step 5: 4-Fumarylacetoacetate <=> Acetoacetate + Fumarate. Acetoacetate + Fumarate <=> 4-Fumarylacetoacetate + H2O (R01364, EC 3.7.1.2). Catalysed by fumarylacetoacetase: T223_16930.

## Reaction sequence 41
Step 1: L-Aspartate <=> Iminoaspartate. L-Aspartate + Oxygen <=> Iminoaspartate + Hydrogen peroxide (R00481, EC 1.4.3.16). Catalysed by L-aspartate oxidase: T223_23375.
Step 2: Iminoaspartate <=> Quinolinate. Quinolinate + 2 H2O + Orthophosphate <=> Iminoaspartate + Glycerone phosphate (R04292, EC 2.5.1.72). Catalysed by quinolinate synthase: T223_22075.
Step 3: Quinolinate <=> Nicotinate D-ribonucleotide. Nicotinate D-ribonucleotide + Diphosphate + CO2 <=> Quinolinate + 5-Phospho-alpha-D-ribose 1-diphosphate (R03348, EC 2.4.2.19). Catalysed by nicotinate-nucleotide pyrophosphorylase (carboxylating): T223_25035.
Step 4: Nicotinate D-ribonucleotide <=> Deamino-NAD+. ATP + Nicotinate D-ribonucleotide <=> Diphosphate + Deamino-NAD+ (R03005, EC 2.7.7.18). Catalysed by nicotinate-nucleotide adenylyltransferase: T223_04750.
Step 5: Deamino-NAD+ <=> NAD+. ATP + Deamino-NAD+ + Ammonia <=> AMP + Diphosphate + NAD+ (R00189, EC 6.3.1.5). Catalysed by NAD+ synthase: T223_27160.

## Reaction sequence 42
Step 1: L-Valine <=> 3-Methyl-2-oxobutanoic acid. Reaction R01214 (T223_27645), as in step 5 of reaction sequence 6.
Step 2: 3-Methyl-2-oxobutanoic acid <=> 2-Dehydropantoate. 5,10-Methylenetetrahydrofolate + 3-Methyl-2-oxobutanoic acid + H2O <=> Tetrahydrofolate + 2-Dehydropantoate (R01226, EC 2.1.2.11). Catalysed by 3-methyl-2-oxobutanoate hydroxymethyltransferase: T223_19085, T223_26170.
Step 3: 2-Dehydropantoate <=> (R)-Pantoate. (R)-Pantoate + NADP+ <=> 2-Dehydropantoate + NADPH + H+ (R02472, EC 1.1.1.169). Catalysed by 2-dehydropantoate 2-reductase: T223_18290, T223_24395.
Step 4: New starting compound: L-Aspartate <=> beta-Alanine. L-Aspartate <=> beta-Alanine + CO2 (R00489, EC 4.1.1.11). Catalysed by aspartate 1-decarboxylase: T223_26180.
Step 5: (R)-Pantoate + beta-Alanine <=> Pantothenate. ATP + (R)-Pantoate + beta-Alanine <=> AMP + Diphosphate + Pantothenate (R02473, EC 6.3.2.1). Catalysed by pantoate--beta-alanine ligase: panC (T223_26175).

## Reaction sequence 43
Step 1: D-Fructose 6-phosphate + D-Glyceraldehyde 3-phosphate <=> D-Erythrose 4-phosphate + D-Xylulose 5-phosphate (R01067, EC 2.2.1.1). Catalysed by transketolase: T223_02775.
Step 2: D-Erythrose 4-phosphate + D-Fructose 6-phosphate <=> Sedoheptulose 7-phosphate + D-Glyceraldehyde 3-phosphate. Sedoheptulose 7-phosphate + D-Glyceraldehyde 3-phosphate <=> D-Erythrose 4-phosphate + D-Fructose 6-phosphate (R08575, EC 2.2.1.2). Catalysed by transaldolase: T223_11500.
Step 3: Sedoheptulose 7-phosphate + D-Glyceraldehyde 3-phosphate <=> D-Ribose 5-phosphate + D-Xylulose 5-phosphate (R01641, EC 2.2.1.1). Catalysed by transketolase: T223_02775.
Step 4: D-Xylulose 5-phosphate <=> D-Ribulose 5-phosphate. D-Ribulose 5-phosphate <=> D-Xylulose 5-phosphate (R01529, EC 5.1.3.1). Catalysed by ribulose-phosphate 3-epimerase: T223_03075.
Step 5: D-Ribulose 5-phosphate <=> D-Ribose 5-phosphate. D-Ribose 5-phosphate <=> D-Ribulose 5-phosphate (R01056, EC 5.3.1.6). Catalysed by ribose 5-phosphate isomerase A: T223_01660.

## Reaction sequence 44
Step 1: Pantothenate <=> D-4'-Phosphopantothenate. ATP + Pantothenate <=> ADP + D-4'-Phosphopantothenate (R03018, EC 2.7.1.33). Catalysed by type III pantothenate kinase: T223_03335.
Step 2: D-4'-Phosphopantothenate <=> (R)-4'-Phosphopantothenoyl-L-cysteine. CTP + D-4'-Phosphopantothenate + L-Cysteine <=> CMP + Diphosphate + (R)-4'-Phosphopantothenoyl-L-cysteine (R04231, EC 6.3.2.5). Catalysed by phosphopantothenoylcysteine decarboxylase / phosphopantothenate---cysteine ligase: T223_29215.
Step 3: (R)-4'-Phosphopantothenoyl-L-cysteine <=> Pantetheine 4'-phosphate. (R)-4'-Phosphopantothenoyl-L-cysteine <=> Pantetheine 4'-phosphate + CO2 (R03269, EC 4.1.1.36). Catalysed by phosphopantothenoylcysteine decarboxylase / phosphopantothenate---cysteine ligase: T223_29215.
Step 4: Pantetheine 4'-phosphate <=> Dephospho-CoA. ATP + Pantetheine 4'-phosphate <=> Diphosphate + Dephospho-CoA (R03035, EC 2.7.7.3). Catalysed by pantetheine-phosphate adenylyltransferase: T223_01830.
Step 5: Dephospho-CoA <=> CoA. ATP + Dephospho-CoA <=> ADP + CoA (R00130, EC 2.7.1.24). Catalysed by dephospho-CoA kinase: coaE (T223_25070).

## Reaction sequence 45
Step 1: Pimeloyl-[acyl-carrier protein] <=> 8-Amino-7-oxononanoate. Pimeloyl-[acyl-carrier protein] + L-Alanine <=> 8-Amino-7-oxononanoate + Acyl-carrier protein + CO2 (R10124, EC 2.3.1.47). Catalysed by 8-amino-7-oxononanoate synthase: T223_02530.
Step 2: New starting compound: Pimeloyl-CoA <=> 8-Amino-7-oxononanoate. Pimeloyl-CoA + L-Alanine <=> 8-Amino-7-oxononanoate + CoA + CO2 (R03210, EC 2.3.1.47). Catalysed by 8-amino-7-oxononanoate synthase: T223_02530.
Step 3: 8-Amino-7-oxononanoate <=> 7,8-Diaminononanoate. S-Adenosyl-L-methionine + 8-Amino-7-oxononanoate <=> S-Adenosyl-4-methylthio-2-oxobutanoate + 7,8-Diaminononanoate (R03231, EC 2.6.1.62). Catalysed by adenosylmethionine---8-amino-7-oxononanoate aminotransferase: T223_02125.
Step 4: 7,8-Diaminononanoate <=> Dethiobiotin. ATP + 7,8-Diaminononanoate + CO2 <=> ADP + Orthophosphate + Dethiobiotin (R03182, EC 6.3.3.3). Catalysed by dethiobiotin synthetase: T223_02545.
Step 5: Dethiobiotin <=> Biotin. Dethiobiotin + Sulfur donor + 2 S-Adenosyl-L-methionine + 2 e- + 2 H+ <=> Biotin + 2 L-Methionine + 2 5'-Deoxyadenosine (R01078, EC 2.8.1.6). Catalysed by biotin synthase: T223_02525.

## Reaction sequence 46
Step 1: 3,4-Dihydroxyphenylacetate <=> 2-Hydroxy-5-carboxymethylmuconate semialdehyde. 3,4-Dihydroxyphenylacetate + Oxygen <=> 2-Hydroxy-5-carboxymethylmuconate semialdehyde (R03303, EC 1.13.11.15). Catalysed by 3,4-dihydroxyphenylacetate 2,3-dioxygenase: T223_04135.
Step 2: 2-Hydroxy-5-carboxymethylmuconate semialdehyde <=> 5-Carboxymethyl-2-hydroxymuconate. 2-Hydroxy-5-carboxymethylmuconate semialdehyde + NAD+ + H2O <=> 5-Carboxymethyl-2-hydroxymuconate + NADH + H+ (R04418, EC 1.2.1.60). Catalysed by 5-carboxymethyl-2-hydroxymuconic-semialdehyde dehydrogenase: T223_04140.
Step 3: 5-Carboxymethyl-2-hydroxymuconate <=> 5-Carboxy-2-oxohept-3-enedioate (R04379, EC 5.3.3.10). Catalysed by 5-carboxymethyl-2-hydroxymuconate isomerase: T223_04130, T223_17145.
Step 4: 5-Carboxy-2-oxohept-3-enedioate <=> 2-Hydroxyhepta-2,4-dienedioate. 5-Carboxy-2-oxohept-3-enedioate <=> 2-Hydroxyhepta-2,4-dienedioate + CO2 (R04380, EC 4.1.1.68). Catalysed by 5-oxopent-3-ene-1,2,5-tricarboxylate decarboxylase / 2-hydroxyhepta-2,4-diene-1,7-dioate isomerase: T223_04145, T223_04150.
Step 5: 2-Hydroxyhepta-2,4-dienedioate <=> 2-Oxohept-3-enedioate. 2-Oxohept-3-enedioate <=> 2-Hydroxyhepta-2,4-dienedioate (R04134, EC 5.3.3.-). Catalysed by 5-oxopent-3-ene-1,2,5-tricarboxylate decarboxylase / 2-hydroxyhepta-2,4-diene-1,7-dioate isomerase: T223_04145, T223_04150.

## Reaction sequence 47
Step 1: L-Arginine <=> N2-Succinyl-L-arginine. Succinyl-CoA + L-Arginine <=> CoA + N2-Succinyl-L-arginine (R00832, EC 2.3.1.109). Catalysed by arginine N-succinyltransferase: T223_22590, T223_22595.
Step 2: N2-Succinyl-L-arginine <=> N2-Succinyl-L-ornithine. N2-Succinyl-L-arginine + 2 H2O <=> N2-Succinyl-L-ornithine + CO2 + 2 Ammonia (R04189, EC 3.5.3.23). Catalysed by succinylarginine dihydrolase: T223_22580.
Step 3: N2-Succinyl-L-ornithine <=> N-Succinyl-L-glutamate 5-semialdehyde. N2-Succinyl-L-ornithine + 2-Oxoglutarate <=> N-Succinyl-L-glutamate 5-semialdehyde + L-Glutamate (R04217, EC 2.6.1.81). Catalysed by succinylornithine aminotransferase: argD (T223_22600).
Step 4: N-Succinyl-L-glutamate 5-semialdehyde <=> N-Succinyl-L-glutamate. N-Succinyl-L-glutamate 5-semialdehyde + NAD+ + H2O <=> N-Succinyl-L-glutamate + NADH + H+ (R05049, EC 1.2.1.71). Catalysed by succinylglutamic semialdehyde dehydrogenase: astD (T223_22585).
Step 5: N-Succinyl-L-glutamate <=> L-Glutamate. N-Succinyl-L-glutamate + H2O <=> L-Glutamate + Succinate (R00411, EC 3.5.1.96). Catalysed by succinylglutamate desuccinylase: T223_22570.

## Reaction sequence 48
Step 1: GTP <=> (8S)-3',8-Cyclo-7,8-dihydroguanosine 5'-triphosphate. GTP + S-Adenosyl-L-methionine + Reduced acceptor <=> (8S)-3',8-Cyclo-7,8-dihydroguanosine 5'-triphosphate + 5'-Deoxyadenosine + L-Methionine + Acceptor (R09394, EC 4.1.99.22). Catalysed by GTP 3',8-cyclase: T223_05440, T223_19965.
Step 2: (8S)-3',8-Cyclo-7,8-dihydroguanosine 5'-triphosphate <=> Precursor Z. (8S)-3',8-Cyclo-7,8-dihydroguanosine 5'-triphosphate + H2O <=> Precursor Z + Diphosphate (R11372, EC 4.6.1.17). Catalysed by cyclic pyranopterin monophosphate synthase: moaC (T223_05190).
Step 3: Precursor Z <=> Molybdopterin. Precursor Z + 2 Thiocarboxy-[sulfur-carrier protein] <=> Molybdopterin + 2 Sulfur-carrier protein (R09395, EC 2.8.1.12). Catalysed by molybdopterin synthase catalytic subunit: T223_05200.
Step 4: Molybdopterin <=> Adenylated molybdopterin. ATP + Molybdopterin <=> Diphosphate + Adenylated molybdopterin (R09726, EC 2.7.7.75). Catalysed by molybdopterin adenylyltransferase: T223_05205, T223_10260.
Step 5: Adenylated molybdopterin <=> Molybdoenzyme molybdenum cofactor. Adenylated molybdopterin + Molybdate <=> Molybdoenzyme molybdenum cofactor + AMP + H2O (R09735, EC 2.10.1.1). Catalysed by molybdopterin molybdotransferase: T223_05210, T223_10265.

## Reaction sequence 49
Step 1: IMP <=> N6-(1,2-Dicarboxyethyl)-AMP. GTP + IMP + L-Aspartate <=> GDP + Orthophosphate + N6-(1,2-Dicarboxyethyl)-AMP (R01135, EC 6.3.4.4). Catalysed by adenylosuccinate synthase: T223_27260.
Step 2: N6-(1,2-Dicarboxyethyl)-AMP <=> AMP. N6-(1,2-Dicarboxyethyl)-AMP <=> Fumarate + AMP (R01083, EC 4.3.2.2). Catalysed by adenylosuccinate lyase: T223_12610.
Step 3: AMP <=> ADP. ATP + AMP <=> 2 ADP (R00127, EC 2.7.4.3). Catalysed by adenylate kinase: T223_06390.
Step 4: ADP <=> ATP. ATP + NDP <=> ADP + Nucleoside triphosphate (R00331, EC 2.7.4.6). Catalysed by nucleoside-diphosphate kinase: T223_05740.

## Reaction sequence 50
Step 1: D-Ribulose 5-phosphate <=> D-Arabinose 5-phosphate. D-Arabinose 5-phosphate <=> D-Ribulose 5-phosphate (R01530, EC 5.3.1.13). Catalysed by arabinose-5-phosphate isomerase: T223_24700.
Step 2: D-Arabinose 5-phosphate <=> 3-Deoxy-D-manno-octulosonate 8-phosphate. 3-Deoxy-D-manno-octulosonate 8-phosphate + Orthophosphate <=> Phosphoenolpyruvate + D-Arabinose 5-phosphate + H2O (R03254, EC 2.5.1.55). Catalysed by 2-dehydro-3-deoxyphosphooctonate aldolase (KDO 8-P synthase): T223_06945, T223_13520.
Step 3: 3-Deoxy-D-manno-octulosonate 8-phosphate <=> 3-Deoxy-D-manno-octulosonate. 3-Deoxy-D-manno-octulosonate 8-phosphate + H2O <=> 3-Deoxy-D-manno-octulosonate + Orthophosphate (R03350, EC 3.1.3.45). Catalysed by 3-deoxy-D-manno-octulosonate 8-phosphate phosphatase (KDO 8-P phosphatase): T223_24705.
Step 4: 3-Deoxy-D-manno-octulosonate <=> CMP-3-deoxy-D-manno-octulosonate. CTP + 3-Deoxy-D-manno-octulosonate <=> Diphosphate + CMP-3-deoxy-D-manno-octulosonate (R03351, EC 2.7.7.38). Catalysed by 3-deoxy-manno-octulosonate cytidylyltransferase (CMP-KDO synthetase): T223_10515.

## Reaction sequence 51
Step 1: beta-D-Glucose 6-phosphate <=> D-Glucono-1,5-lactone 6-phosphate. beta-D-Glucose 6-phosphate + NADP+ <=> D-Glucono-1,5-lactone 6-phosphate + NADPH + H+ (R02736, EC 1.1.1.363, 1.1.1.49). Catalysed by glucose-6-phosphate 1-dehydrogenase: T223_09470, T223_29845.
Step 2: D-Glucono-1,5-lactone 6-phosphate <=> 6-Phospho-D-gluconate. D-Glucono-1,5-lactone 6-phosphate + H2O <=> 6-Phospho-D-gluconate (R02035, EC 3.1.1.31). Catalysed by 6-phosphogluconolactonase: T223_09475; 6-phosphogluconolactonase: T223_03735.
Step 3: 6-Phospho-D-gluconate <=> 2-Dehydro-3-deoxy-6-phospho-D-gluconate. 6-Phospho-D-gluconate <=> 2-Dehydro-3-deoxy-6-phospho-D-gluconate + H2O (R02036, EC 4.2.1.12). Catalysed by phosphogluconate dehydratase: T223_09410.
Step 4: 2-Dehydro-3-deoxy-6-phospho-D-gluconate <=> D-Glyceraldehyde 3-phosphate + Pyruvate (R05605, EC 4.1.2.14). Catalysed by 2-dehydro-3-deoxyphosphogluconate aldolase / (4S)-4-hydroxy-2-oxoglutarate aldolase: T223_09480, T223_09725.

## Reaction sequence 52
Step 1: Sulfate <=> Adenylyl sulfate. ATP + Sulfate <=> Diphosphate + Adenylyl sulfate (R00529, EC 2.7.7.4). Catalysed by bifunctional enzyme CysN/CysC: T223_24625; sulfate adenylyltransferase subunit 2: T223_24630.
Step 2: Adenylyl sulfate <=> 3'-Phosphoadenylyl sulfate. ATP + Adenylyl sulfate <=> ADP + 3'-Phosphoadenylyl sulfate (R00509, EC 2.7.1.25). Catalysed by bifunctional enzyme CysN/CysC: T223_24625.
Step 3: 3'-Phosphoadenylyl sulfate <=> Sulfite. Thioredoxin + 3'-Phosphoadenylyl sulfate <=> Thioredoxin disulfide + Sulfite + Adenosine 3',5'-bisphosphate (R02021, EC 1.8.4.8). Catalysed by phosphoadenosine phosphosulfate reductase: T223_18270.
Step 4: Sulfite <=> Hydrogen sulfide. Hydrogen sulfide + 3 NADP+ + 3 H2O <=> Sulfite + 3 NADPH + 3 H+ (R00858, EC 1.8.1.2). Catalysed by sulfite reductase (NADPH) flavoprotein alpha-component: T223_24980; sulfite reductase (NADPH) hemoprotein beta-component: T223_04105, T223_17825.

## Reaction sequence 53
Step 1: Glycine + Lipoylprotein <=> [Protein]-S8-aminomethyldihydrolipoyllysine + CO2 (R03425, EC 1.4.4.2). Catalysed by glycine cleavage system P protein (glycine dehydrogenase): T223_14605, T223_28665.
Step 2: [Protein]-S8-aminomethyldihydrolipoyllysine + Tetrahydrofolate <=> Dihydrolipoylprotein + 5,10-Methylenetetrahydrofolate + Ammonia (R04125, EC 2.1.2.10). Catalysed by glycine cleavage system T protein (aminomethyltransferase): gcvT (T223_14620), gcvT (T223_28675).
Step 3: Dihydrolipoylprotein <=> Lipoylprotein. Dihydrolipoylprotein + NAD+ <=> Lipoylprotein + NADH + H+ (R03815, EC 1.8.1.4). Catalysed by dihydrolipoyl dehydrogenase: T223_13385, T223_15600, T223_19135, T223_26700.
Step 4: From the substrate of step 2: Glycine + Tetrahydrofolate <=> Ammonia + 5,10-Methylenetetrahydrofolate. Glycine + Tetrahydrofolate + NAD+ <=> 5,10-Methylenetetrahydrofolate + Ammonia + CO2 + NADH + H+ (R01221, EC 1.4.1.27). Catalysed by glycine cleavage system P protein (glycine dehydrogenase): T223_14605, T223_28665; dihydrolipoyl dehydrogenase: T223_13385, T223_15600, T223_19135, T223_26700; glycine cleavage system T protein (aminomethyltransferase): gcvT; glycine cleavage system H protein: T223_14600, T223_26520, T223_28670.

## Reaction sequence 54
Step 1: Catechol <=> cis,cis-Muconate. Catechol + Oxygen <=> cis,cis-Muconate (R00817, EC 1.13.11.1). Catalysed by catechol 1,2-dioxygenase: T223_14310.
Step 2: cis,cis-Muconate <=> (S)-5-Oxo-2,5-dihydrofuran-2-acetate (R06989, EC 5.5.1.1). Catalysed by muconate cycloisomerase: T223_14300.
Step 3: (S)-5-Oxo-2,5-dihydrofuran-2-acetate <=> 2-Oxo-2,3-dihydrofuran-5-acetate (R06990, EC 5.3.3.4). Catalysed by muconolactone D-isomerase: T223_14305.
Step 4: 2-Oxo-2,3-dihydrofuran-5-acetate <=> 3-Oxoadipate. 2-Oxo-2,3-dihydrofuran-5-acetate + H2O <=> 3-Oxoadipate (R02991, EC 3.1.1.24). Catalysed by 3-oxoadipate enol-lactonase: T223_01145, T223_02425, T223_09245.

## Reaction sequence 55
Step 1: 3-Methyl-2-oxobutanoic acid + Acetyl-CoA <=> alpha-Isopropylmalate. alpha-Isopropylmalate + CoA <=> Acetyl-CoA + 3-Methyl-2-oxobutanoic acid + H2O (R01213, EC 2.3.3.13). Catalysed by 2-isopropylmalate synthase: T223_05815.
Step 2: alpha-Isopropylmalate => (2R,3S)-3-Isopropylmalate. alpha-Isopropylmalate <=> 2-Isopropylmaleate + H2O (R03968, EC 4.2.1.33). Catalysed by 3-isopropylmalate/(R)-2-methylmalate dehydratase large subunit: T223_09775; 3-isopropylmalate/(R)-2-methylmalate dehydratase small subunit: T223_09780. Then: (2R,3S)-3-Isopropylmalate <=> 2-Isopropylmaleate + H2O (R04001, EC 4.2.1.33). Catalysed by 3-isopropylmalate/(R)-2-methylmalate dehydratase large subunit: T223_09775; 3-isopropylmalate/(R)-2-methylmalate dehydratase small subunit: T223_09780.
Step 3: (2R,3S)-3-Isopropylmalate <=> 4-Methyl-2-oxopentanoate. (2R,3S)-3-Isopropylmalate + NAD+ <=> (2S)-2-Isopropyl-3-oxosuccinate + NADH + H+ (R04426, EC 1.1.1.85). Catalysed by 3-isopropylmalate dehydrogenase: T223_09790. Then: 4-Methyl-2-oxopentanoate + CO2 <=> (2S)-2-Isopropyl-3-oxosuccinate (R01652). Non-enzymatic.

## Reaction sequence 56 (genes listed for only part of it)
Step 1: Acetyl-CoA <=> Malonyl-CoA. ATP + Acetyl-CoA + HCO3- <=> ADP + Orthophosphate + Malonyl-CoA (R00742, EC 6.4.1.2). Catalysed by acetyl-CoA carboxylase, biotin carboxylase subunit: T223_02495, T223_26795; acetyl-CoA carboxylase carboxyl transferase subunit alpha: T223_06930; acetyl-CoA carboxylase carboxyl transferase subunit beta: T223_09820; acetyl-CoA carboxylase biotin carboxyl carrier protein: T223_02490, T223_26790.
Step 2: Malonyl-CoA <=> Malonyl-[acyl-carrier protein]. Malonyl-CoA + Acyl-carrier protein <=> CoA + Malonyl-[acyl-carrier protein] (R01626, EC 2.3.1.39). Catalysed by [acyl-carrier-protein] S-malonyltransferase: T223_10570.
Step 3: From the substrate of step 1: Acetyl-CoA <=> Acetyl-[acyl-carrier protein]. Reaction R01624. No gene is listed for this step.
Step 4: Acetyl-[acyl-carrier protein] + Malonyl-[acyl-carrier protein] <=> Acetoacetyl-[acp]. Reaction R04355 (T223_00510, T223_19030, T223_10585, T223_19505), as in step 1 of reaction sequence 1.
Alternative to steps 3-4: Acetyl-CoA + Malonyl-[acyl-carrier protein] <=> Acetoacetyl-[acp]. Acetyl-CoA + Malonyl-[acyl-carrier protein] <=> Acetoacetyl-[acp] + CoA + CO2 (R10707, EC 2.3.1.180). Catalysed by 3-oxoacyl-[acyl-carrier-protein] synthase III: T223_08680; acetoacetyl-[acyl-carrier protein] synthase: T223_28465.

## Reaction sequence 57
Step 1: D-Glucose 1-phosphate <=> dTDP-glucose. dTTP + D-Glucose 1-phosphate <=> Diphosphate + dTDP-glucose (R02328, EC 2.7.7.24). Catalysed by glucose-1-phosphate thymidylyltransferase: T223_28410.
Step 2: dTDP-glucose <=> dTDP-4-oxo-6-deoxy-D-glucose. dTDP-glucose <=> dTDP-4-oxo-6-deoxy-D-glucose + H2O (R06513, EC 4.2.1.46). Catalysed by dTDP-glucose 4,6-dehydratase: T223_28400.
Step 3: dTDP-4-oxo-6-deoxy-D-glucose <=> dTDP-4-dehydro-beta-L-rhamnose (R06514, EC 5.1.3.13). Catalysed by dTDP-4-dehydrorhamnose 3,5-epimerase: T223_28415.
Step 4: dTDP-4-dehydro-beta-L-rhamnose <=> dTDP-L-rhamnose. dTDP-L-rhamnose + NADP+ <=> dTDP-4-dehydro-beta-L-rhamnose + NADPH + H+ (R02777, EC 1.1.1.133). Catalysed by dTDP-4-dehydrorhamnose reductase: T223_04435, T223_28405.

## Reaction sequence 58
Step 1: Octanoyl-[acp] <=> [Lipoyl-carrier protein E2]-N6-octanoyl-L-lysine. Octanoyl-[acp] + Lipoyl-carrier protein E2 <=> [Lipoyl-carrier protein E2]-N6-octanoyl-L-lysine + Acyl-carrier protein (R12427, EC 2.3.1.181). Catalysed by lipoyl(octanoyl) transferase: T223_04795.
Step 2: [Lipoyl-carrier protein E2]-N6-octanoyl-L-lysine <=> Enzyme N6-(dihydrolipoyl)lysine. [Lipoyl-carrier protein E2]-N6-octanoyl-L-lysine + [Fe-S] cluster scaffold protein carrying a [4Fe-4S]2+ cluster + 2 S-Adenosyl-L-methionine + 2 Reduced [2Fe-2S] ferredoxin + 8 H+ <=> Enzyme N6-(dihydrolipoyl)lysine + [Fe-S] cluster scaffold protein + 2 Hydrogen sulfide + 4 Fe2+ + 2 L-Methionine + 2 5'-Deoxyadenosine + 2 Oxidized [2Fe-2S] ferredoxin (R12423, EC 2.8.1.8). Catalysed by lipoyl synthase: T223_04800.
Step 3: From the substrate of step 1: Octanoyl-[acp] <=> [Glycine cleavage system H]-N6-octanoyl-L-lysine. Octanoyl-[acp] + Glycine cleavage system H <=> [Glycine cleavage system H]-N6-octanoyl-L-lysine + Acyl-carrier protein (R12428, EC 2.3.1.181). Catalysed by lipoyl(octanoyl) transferase: T223_04795.

The pathway described above: Metabolic pathways - Pseudomonas aeruginosa LES431
KEGG pathway pael01100
